Transport, extracellular in an organism or community that the file does not name
Subsystem of 947 (emmaatlls/git_repository_emma), a genome-scale metabolic model of an organism or community that the file does not name. It holds 28 reactions and 16 genes.
The model file names no subsystems; reactions are grouped by the subsystem or pathway that their identifiers have in BiGG, VMH, KEGG or MetaCyc, so a group may be only a fragment of its pathway.

1. Acetaldehyde reversible transport
   Acetaldehyde [extracellular space] <=> Acetaldehyde [cytosol]
   Genes: none (spontaneous)
   MetaNetX MNXR95212

2. 2 oxoglutarate reversible transport via symport
   2-Oxoglutarate [extracellular space] + H+ [extracellular space] => 2-Oxoglutarate [cytosol] + H+ [cytosol]
   Genes: BCAAOG_01158
   Rhea 29011, 29012; MetaNetX MNXR95661

3. L arganine reversible transport via proton symport
   L-Arginine [extracellular space] + H+ [extracellular space] => L-Arginine [cytosol] + H+ [cytosol]
   Genes: BCAAOG_00900
   MetaNetX MNXR95953

4. ARGtiDF
   L-Arginine [extracellular space] <=> L-Arginine [cytosol]
   Genes: BCAAOG_00900
   Rhea 32143, 32144; MetaNetX MNXR95951

5. Benzoate transport (diffusion)
   Benzoate [extracellular space] <=> Benzoate [cytosol]
   Genes: none (spontaneous)
   Rhea 32811, 32812; MetaNetX MNXR96370

6. Deoxycytidine transport in via proton symport
   Deoxycytidine [extracellular space] + H+ [extracellular space] => Deoxycytidine [cytosol] + H+ [cytosol]
   Genes: BCAAOG_02306
   Rhea 29975, 29976; MetaNetX MNXR97209

7. Deoxyribose transport via ABC system
   ATP [cytosol] + Deoxyribose [extracellular space] + H2O [cytosol] => ADP [cytosol] + Deoxyribose [cytosol] + H+ [cytosol] + Phosphate [cytosol]
   Genes: BCAAOG_02242
   MetaNetX MNXR97782

8. Iron  II  transport
   Fe2+ [extracellular space] => Fe2+ [cytosol]
   Genes: BCAAOG_01367 or BCAAOG_01573
   Rhea 28486, 28487; MetaNetX MNXR99505

9. Fructose transport via PEP:Pyr PTS (f6p generating)
   D-Fructose [extracellular space] + Phosphoenolpyruvate [cytosol] => D-Fructose 6-phosphate [cytosol] + Pyruvate [cytosol]
   Genes: BCAAOG_02518
   MetaNetX MNXR99662

10. Fumarate transport via proton symport (2 H)
   Fumarate [extracellular space] + 2 H+ [extracellular space] => Fumarate [cytosol] + 2 H+ [cytosol]
   Genes: BCAAOG_00264
   Rhea 29331, 29332; MetaNetX MNXR99711

11. D-glucose transport in via proton symport
   D-Glucose [extracellular space] + H+ [extracellular space] => D-Glucose [cytosol] + H+ [cytosol]
   Genes: BCAAOG_03001
   MetaNetX MNXR100238

12. H2O transport via diffusion
   H2O [extracellular space] <=> H2O [cytosol]
   Genes: none (spontaneous)
   Rhea 29667, 29668; MetaNetX MNXR98641

13. LYStiDF
   L-Lysine [extracellular space] <=> L-Lysine [cytosol]
   Genes: BCAAOG_00900
   MetaNetX MNXR101269

14. Malate transport via proton symport (2 H)
   2 H+ [extracellular space] + L-Malate [extracellular space] => 2 H+ [cytosol] + L-Malate [cytosol]
   Genes: BCAAOG_00264
   Rhea 29339, 29340; MetaNetX MNXR101370

15. Phosphate reversible transport via symport
   H+ [extracellular space] + Phosphate [extracellular space] => H+ [cytosol] + Phosphate [cytosol]
   Genes: BCAAOG_00151
   Rhea 29939, 29940; MetaNetX MNXR102872

16. L proline reversible transport via proton symport
   H+ [extracellular space] + L-Proline [extracellular space] => H+ [cytosol] + L-Proline [cytosol]
   Genes: BCAAOG_01021 or BCAAOG_02452
   Rhea 28963, 28964; MetaNetX MNXR103211

17. Pyruvate transport in via proton symport
   H+ [extracellular space] + Pyruvate [extracellular space] => H+ [cytosol] + Pyruvate [cytosol]
   Genes: BCAAOG_00924
   MetaNetX MNXR103385

18. Spermidine transport in via proton antiport
   H+ [extracellular space] + Spermidine [cytosol] => H+ [cytosol] + Spermidine [extracellular space]
   Genes: BCAAOG_02566
   Rhea 28735, 28736; MetaNetX MNXR104497

19. Uridine transport in via proton symport
   H+ [extracellular space] + Uridine [extracellular space] => H+ [cytosol] + Uridine [cytosol]
   Genes: BCAAOG_02306
   Rhea 29951, 29952; MetaNetX MNXR105166

20. D xylose reversible transport
   D-Xylose [extracellular space] <=> D-Xylose [cytosol]
   Genes: BCAAOG_01054
   MetaNetX MNXR105270

21. Ornithine transport via diffusion
   Ornithine [extracellular space] <=> Ornithine [cytosol]
   Genes: BCAAOG_00900
   MetaNetX MNXR102223

22. Putrescine/ornithine antiporter
   Ornithine [cytosol] + Putrescine [extracellular space] <=> Ornithine [extracellular space] + Putrescine [cytosol]
   Genes: BCAAOG_00876
   Rhea 28827, 28828; MetaNetX MNXR103336

Boundary reactions, extracellular space, both ways: L-Arabinose; Hypoxanthine; Nicotinamide; Pyridoxine; Thymine.

Boundary reactions, extracellular space, enters the system: Formate.